A KEGG organism pathway
Organism: Prochlorococcus marinus AS9601 (Prokaryotes > Bacteria > Cyanobacteriota > Prochlorococcus)
Projected from a reference pathway through KEGG orthologs, so not all of it need apply to this organism.

Reaction sequence 1
Step 1: Acetyl-[acyl-carrier protein] + Malonyl-[acyl-carrier protein] => Acetoacetyl-[acp]. Acetyl-[acyl-carrier protein] + Malonyl-[acyl-carrier protein] <=> Acetoacetyl-[acp] + CO2 + Acyl-carrier protein (R04355, EC 2.3.1.179). Catalysed by 3-oxoacyl-[acyl-carrier-protein] synthase II: fabF (A9601_18191).
Step 2: Acetoacetyl-[acp] => (3R)-3-Hydroxybutanoyl-[acyl-carrier protein]. (3R)-3-Hydroxybutanoyl-[acyl-carrier protein] + NADP+ <=> Acetoacetyl-[acp] + NADPH + H+ (R04533, EC 1.1.1.100). Catalysed by 3-oxoacyl-[acyl-carrier protein] reductase: A9601_04161, A9601_05091.
Step 3: (3R)-3-Hydroxybutanoyl-[acyl-carrier protein] => But-2-enoyl-[acyl-carrier protein]. (3R)-3-Hydroxybutanoyl-[acyl-carrier protein] <=> But-2-enoyl-[acyl-carrier protein] + H2O (R04428, EC 4.2.1.59). Catalysed by 3-hydroxyacyl-[acyl-carrier-protein] dehydratase: fabZ (A9601_15361).
Step 4: But-2-enoyl-[acyl-carrier protein] => Butyryl-[acp]. Butyryl-[acp] + NAD+ <=> But-2-enoyl-[acyl-carrier protein] + NADH + H+ (R04429, EC 1.3.1.9). Catalysed by enoyl-[acyl-carrier protein] reductase I: fabI (A9601_03051). Alternatively: Butyryl-[acp] + NADP+ <=> But-2-enoyl-[acyl-carrier protein] + NADPH + H+ (R04430, EC 1.3.1.10). Catalysed by enoyl-[acyl-carrier protein] reductase I: fabI.
Step 5: Butyryl-[acp] + Malonyl-[acyl-carrier protein] => 3-Oxohexanoyl-[acp]. Butyryl-[acp] + Malonyl-[acyl-carrier protein] <=> 3-Oxohexanoyl-[acp] + CO2 + Acyl-carrier protein (R04952, EC 2.3.1.179). Catalysed by 3-oxoacyl-[acyl-carrier-protein] synthase II: fabF.
Step 6: 3-Oxohexanoyl-[acp] => (3R)-3-Hydroxyhexanoyl-[acyl-carrier protein]. (3R)-3-Hydroxyhexanoyl-[acyl-carrier protein] + NADP+ <=> 3-Oxohexanoyl-[acp] + NADPH + H+ (R04953, EC 1.1.1.100). Catalysed by 3-oxoacyl-[acyl-carrier protein] reductase: A9601_04161, A9601_05091.
Step 7: (3R)-3-Hydroxyhexanoyl-[acyl-carrier protein] => trans-Hex-2-enoyl-[acp]. (3R)-3-Hydroxyhexanoyl-[acyl-carrier protein] <=> trans-Hex-2-enoyl-[acp] + H2O (R04954, EC 4.2.1.59). Catalysed by 3-hydroxyacyl-[acyl-carrier-protein] dehydratase: fabZ.
Step 8: trans-Hex-2-enoyl-[acp] => Hexanoyl-[acp]. Hexanoyl-[acp] + NAD+ <=> trans-Hex-2-enoyl-[acp] + NADH + H+ (R04955, EC 1.3.1.9). Catalysed by enoyl-[acyl-carrier protein] reductase I: fabI. Alternatively: Hexanoyl-[acp] + NADP+ <=> trans-Hex-2-enoyl-[acp] + NADPH + H+ (R04956, EC 1.3.1.10). Catalysed by enoyl-[acyl-carrier protein] reductase I: fabI.
Step 9: Hexanoyl-[acp] + Malonyl-[acyl-carrier protein] => 3-Oxooctanoyl-[acp]. Hexanoyl-[acp] + Malonyl-[acyl-carrier protein] <=> 3-Oxooctanoyl-[acp] + CO2 + Acyl-carrier protein (R04957, EC 2.3.1.179). Catalysed by 3-oxoacyl-[acyl-carrier-protein] synthase II: fabF.
Step 10: 3-Oxooctanoyl-[acp] => (3R)-3-Hydroxyoctanoyl-[acyl-carrier protein]. (3R)-3-Hydroxyoctanoyl-[acyl-carrier protein] + NADP+ <=> 3-Oxooctanoyl-[acp] + NADPH + H+ (R04536, EC 1.1.1.100). Catalysed by 3-oxoacyl-[acyl-carrier protein] reductase: A9601_04161, A9601_05091.
Step 11: (3R)-3-Hydroxyoctanoyl-[acyl-carrier protein] => trans-Oct-2-enoyl-[acp]. (3R)-3-Hydroxyoctanoyl-[acyl-carrier protein] <=> trans-Oct-2-enoyl-[acp] + H2O (R04537, EC 4.2.1.59). Catalysed by 3-hydroxyacyl-[acyl-carrier-protein] dehydratase: fabZ.
Step 12: trans-Oct-2-enoyl-[acp] => Octanoyl-[acp]. Octanoyl-[acp] + NAD+ <=> trans-Oct-2-enoyl-[acp] + NADH + H+ (R04958, EC 1.3.1.9). Catalysed by enoyl-[acyl-carrier protein] reductase I: fabI. Alternatively: Octanoyl-[acp] + NADP+ <=> trans-Oct-2-enoyl-[acp] + NADPH + H+ (R04959, EC 1.3.1.10). Catalysed by enoyl-[acyl-carrier protein] reductase I: fabI.
Step 13: Octanoyl-[acp] + Malonyl-[acyl-carrier protein] => 3-Oxodecanoyl-[acp]. Octanoyl-[acp] + Malonyl-[acyl-carrier protein] <=> 3-Oxodecanoyl-[acp] + CO2 + Acyl-carrier protein (R04960, EC 2.3.1.179). Catalysed by 3-oxoacyl-[acyl-carrier-protein] synthase II: fabF.
Step 14: 3-Oxodecanoyl-[acp] => (3R)-3-Hydroxydecanoyl-[acyl-carrier protein]. (3R)-3-Hydroxydecanoyl-[acyl-carrier protein] + NADP+ <=> 3-Oxodecanoyl-[acp] + NADPH (R04534, EC 1.1.1.100). Catalysed by 3-oxoacyl-[acyl-carrier protein] reductase: A9601_04161, A9601_05091.
Step 15: (3R)-3-Hydroxydecanoyl-[acyl-carrier protein] => trans-Dec-2-enoyl-[acp]. (3R)-3-Hydroxydecanoyl-[acyl-carrier protein] <=> trans-Dec-2-enoyl-[acp] + H2O (R04535, EC 4.2.1.59). Catalysed by 3-hydroxyacyl-[acyl-carrier-protein] dehydratase: fabZ.
Step 16: trans-Dec-2-enoyl-[acp] => Decanoyl-[acp]. Decanoyl-[acp] + NAD+ <=> trans-Dec-2-enoyl-[acp] + NADH + H+ (R04961, EC 1.3.1.9). Catalysed by enoyl-[acyl-carrier protein] reductase I: fabI. Alternatively: Decanoyl-[acp] + NADP+ <=> trans-Dec-2-enoyl-[acp] + NADPH + H+ (R04962, EC 1.3.1.10). Catalysed by enoyl-[acyl-carrier protein] reductase I: fabI.
Step 17: Decanoyl-[acp] + Malonyl-[acyl-carrier protein] => 3-Oxododecanoyl-[acp]. Decanoyl-[acp] + Malonyl-[acyl-carrier protein] <=> 3-Oxododecanoyl-[acp] + CO2 + Acyl-carrier protein (R04963, EC 2.3.1.179). Catalysed by 3-oxoacyl-[acyl-carrier-protein] synthase II: fabF.
Step 18: 3-Oxododecanoyl-[acp] => (3R)-3-Hydroxydodecanoyl-[acyl-carrier protein]. (3R)-3-Hydroxydodecanoyl-[acyl-carrier protein] + NADP+ <=> 3-Oxododecanoyl-[acp] + NADPH + H+ (R04964, EC 1.1.1.100). Catalysed by 3-oxoacyl-[acyl-carrier protein] reductase: A9601_04161, A9601_05091.
Step 19: (3R)-3-Hydroxydodecanoyl-[acyl-carrier protein] => trans-Dodec-2-enoyl-[acp]. (3R)-3-Hydroxydodecanoyl-[acyl-carrier protein] <=> trans-Dodec-2-enoyl-[acp] + H2O (R04965, EC 4.2.1.59). Catalysed by 3-hydroxyacyl-[acyl-carrier-protein] dehydratase: fabZ.
Step 20: trans-Dodec-2-enoyl-[acp] => Dodecanoyl-[acyl-carrier protein]. Dodecanoyl-[acyl-carrier protein] + NAD+ <=> trans-Dodec-2-enoyl-[acp] + NADH + H+ (R04724, EC 1.3.1.9). Catalysed by enoyl-[acyl-carrier protein] reductase I: fabI. Alternatively: Dodecanoyl-[acyl-carrier protein] + NADP+ <=> trans-Dodec-2-enoyl-[acp] + NADPH + H+ (R04725, EC 1.3.1.10). Catalysed by enoyl-[acyl-carrier protein] reductase I: fabI.
Step 21: Dodecanoyl-[acyl-carrier protein] + Malonyl-[acyl-carrier protein] => 3-Oxotetradecanoyl-[acp]. Dodecanoyl-[acyl-carrier protein] + Malonyl-[acyl-carrier protein] <=> 3-Oxotetradecanoyl-[acp] + CO2 + Acyl-carrier protein (R04726, EC 2.3.1.179). Catalysed by 3-oxoacyl-[acyl-carrier-protein] synthase II: fabF.
Step 22: 3-Oxotetradecanoyl-[acp] => (3R)-3-Hydroxytetradecanoyl-[acyl-carrier protein]. (3R)-3-Hydroxytetradecanoyl-[acyl-carrier protein] + NADP+ <=> 3-Oxotetradecanoyl-[acp] + NADPH + H+ (R04566, EC 1.1.1.100). Catalysed by 3-oxoacyl-[acyl-carrier protein] reductase: A9601_04161, A9601_05091.
Step 23: (3R)-3-Hydroxytetradecanoyl-[acyl-carrier protein] => trans-Tetradec-2-enoyl-[acp]. (3R)-3-Hydroxytetradecanoyl-[acyl-carrier protein] <=> trans-Tetradec-2-enoyl-[acp] + H2O (R04568, EC 4.2.1.59). Catalysed by 3-hydroxyacyl-[acyl-carrier-protein] dehydratase: fabZ.
Step 24: trans-Tetradec-2-enoyl-[acp] => Tetradecanoyl-[acp]. Tetradecanoyl-[acp] + NAD+ <=> trans-Tetradec-2-enoyl-[acp] + NADH + H+ (R04966, EC 1.3.1.9). Catalysed by enoyl-[acyl-carrier protein] reductase I: fabI. Alternatively: Tetradecanoyl-[acp] + NADP+ <=> trans-Tetradec-2-enoyl-[acp] + NADPH + H+ (R04967, EC 1.3.1.10). Catalysed by enoyl-[acyl-carrier protein] reductase I: fabI.
Step 25: Tetradecanoyl-[acp] + Malonyl-[acyl-carrier protein] => 3-Oxohexadecanoyl-[acp]. Tetradecanoyl-[acp] + Malonyl-[acyl-carrier protein] <=> 3-Oxohexadecanoyl-[acp] + CO2 + Acyl-carrier protein (R04968, EC 2.3.1.179). Catalysed by 3-oxoacyl-[acyl-carrier-protein] synthase II: fabF.
Step 26: 3-Oxohexadecanoyl-[acp] => (3R)-3-Hydroxypalmitoyl-[acyl-carrier protein]. (3R)-3-Hydroxypalmitoyl-[acyl-carrier protein] + NADP+ <=> 3-Oxohexadecanoyl-[acp] + NADPH + H+ (R04543, EC 1.1.1.100). Catalysed by 3-oxoacyl-[acyl-carrier protein] reductase: A9601_04161, A9601_05091.
Step 27: (3R)-3-Hydroxypalmitoyl-[acyl-carrier protein] => trans-Hexadec-2-enoyl-[acp]. (3R)-3-Hydroxypalmitoyl-[acyl-carrier protein] <=> trans-Hexadec-2-enoyl-[acp] + H2O (R04544, EC 4.2.1.59). Catalysed by 3-hydroxyacyl-[acyl-carrier-protein] dehydratase: fabZ.
Step 28: trans-Hexadec-2-enoyl-[acp] => Hexadecanoyl-[acp]. Hexadecanoyl-[acp] + NAD+ <=> trans-Hexadec-2-enoyl-[acp] + NADH + H+ (R04969, EC 1.3.1.9). Catalysed by enoyl-[acyl-carrier protein] reductase I: fabI. Alternatively: Hexadecanoyl-[acp] + NADP+ <=> trans-Hexadec-2-enoyl-[acp] + NADPH + H+ (R04970, EC 1.3.1.10). Catalysed by enoyl-[acyl-carrier protein] reductase I: fabI.

Reaction sequence 2 (genes listed for only part of it)
Step 1: Acetyl-CoA => Malonyl-CoA. ATP + Acetyl-CoA + HCO3- <=> ADP + Orthophosphate + Malonyl-CoA (R00742, EC 6.4.1.2). Catalysed by acetyl-CoA carboxylase, biotin carboxylase subunit: accC (A9601_00721); acetyl-CoA carboxylase carboxyl transferase subunit alpha: accA (A9601_05901); acetyl-CoA carboxylase carboxyl transferase subunit beta: accD (A9601_08481); acetyl-CoA carboxylase biotin carboxyl carrier protein: accB (A9601_00261).
Step 2: Malonyl-CoA => Malonyl-[acyl-carrier protein]. Malonyl-CoA + Acyl-carrier protein <=> CoA + Malonyl-[acyl-carrier protein] (R01626, EC 2.3.1.39). Catalysed by [acyl-carrier-protein] S-malonyltransferase: fabD (A9601_01541).
Step 3: From the substrate of step 1: Acetyl-CoA => Acetyl-[acyl-carrier protein]. Reaction R01624. No gene is listed for this step.
Step 4: Acetyl-[acyl-carrier protein] + Malonyl-[acyl-carrier protein] => Acetoacetyl-[acp]. Reaction R04355 (fabF), as in step 1 of reaction sequence 1.
- Alternative to steps 3-4: Acetyl-CoA + Malonyl-[acyl-carrier protein] => Acetoacetyl-[acp]. Acetyl-CoA + Malonyl-[acyl-carrier protein] <=> Acetoacetyl-[acp] + CoA + CO2 (R10707, EC 2.3.1.180). Catalysed by 3-oxoacyl-[acyl-carrier-protein] synthase III: fabH (A9601_01531).

Further reactions
- Hexadecanoic acid => Palmitoyl-CoA. ATP + Hexadecanoic acid + CoA <=> AMP + Palmitoyl-CoA + Diphosphate (R01280, EC 6.2.1.3). Catalysed by long-chain-fatty-acid---CoA ligase: fadD (A9601_04531).
- Hexadecanoyl-[acp] => 3-Oxostearoyl-[acp]. Hexadecanoyl-[acp] + Malonyl-[acyl-carrier protein] <=> 3-Oxostearoyl-[acp] + Acyl-carrier protein + CO2 (R07762, EC 2.3.1.179). Catalysed by 3-oxoacyl-[acyl-carrier-protein] synthase II: fabF.
- 3-Oxostearoyl-[acp] => (3R)-3-Hydroxyoctadecanoyl-[acyl-carrier protein]. 3-Oxostearoyl-[acp] + NADPH + H+ <=> (3R)-3-Hydroxyoctadecanoyl-[acyl-carrier protein] + NADP+ (R07763, EC 1.1.1.100). Catalysed by 3-oxoacyl-[acyl-carrier protein] reductase: A9601_04161, A9601_05091.
- (3R)-3-Hydroxyoctadecanoyl-[acyl-carrier protein] => (2E)-Octadecenoyl-[acp]. (3R)-3-Hydroxyoctadecanoyl-[acyl-carrier protein] <=> (2E)-Octadecenoyl-[acp] + H2O (R07764, EC 2.3.1.-, 4.2.1.-). Catalysed by 3-hydroxyacyl-[acyl-carrier-protein] dehydratase: fabZ.
- (2E)-Octadecenoyl-[acp] => Octadecanoyl-[acyl-carrier protein]. (2E)-Octadecenoyl-[acp] + NADH + H+ <=> Octadecanoyl-[acyl-carrier protein] + NAD+ (R07765, EC 1.3.1.9). Catalysed by enoyl-[acyl-carrier protein] reductase I: fabI.

The pathway described above: Fatty acid metabolism - Prochlorococcus marinus AS9601
KEGG pathway pmb01212
Class: Pathway map

Modules complete in this genome
- beta-Oxidation, acyl-CoA synthesis (M00086)
- Fatty acid biosynthesis, initiation (M00082)
- Fatty acid biosynthesis, elongation (M00083)
